KBase model GCF_001586255.1: Glyoxylate and dicarboxylate metabolism
Organism: Zhongshania aliphaticivorans
10 reactions and 18 genes.
The model file names no subsystems; reactions are grouped by the subsystem or pathway that their identifiers have in BiGG, VMH, KEGG or MetaCyc, so a group may be only a fragment of its pathway.

1. (R)-Glycerate:NAD+ oxidoreductase, EC 1.1.1.60
   NAD + Glycerate ⇌ NADH + H+ + Tartronate semialdehyde  (cytosol)
   Genes: AZF00_RS07270

2. (R)-Glycerate:NADP+ oxidoreductase, EC 1.1.1.60
   NADP + Glycerate ⇌ NADPH + H+ + Tartronate semialdehyde  (cytosol)
   Genes: AZF00_RS07270

3. isocitrate glyoxylate-lyase (succinate-forming), EC 4.1.3.1
   Isocitrate ⇌ Succinate + Glyoxalate  (cytosol)
   Genes: AZF00_RS01840

4. aldehyde dehydrogenase (glyoxylate, NAD)
   H2O + NAD + Glyoxalate ⇌ NADH + 2 H+ + Oxalate  (cytosol)
   Genes: AZF00_RS15565 and AZF00_RS17115 and AZF00_RS02795 and AZF00_RS10330 and AZF00_RS01705 and AZF00_RS04000 and AZF00_RS05725 and AZF00_RS17805 and AZF00_RS13940

5. 4-hydroxy-2-oxoglutarate glyoxylate-lyase (pyruvate-forming), EC 4.1.3.16, 4.1.3.42
   4-Hydroxy-2-oxoglutarate ⇌ Pyruvate + Glyoxalate  (cytosol)
   Genes: AZF00_RS13035 and eda

6. (R)-3-Hydroxybutanoyl-CoA:NADP+ oxidoreductase, EC 1.1.1.36
   NADP + (R)-3-Hydroxybutanoyl-CoA ⇌ NADPH + H+ + Acetoacetyl-CoA  (cytosol)
   Genes: AZF00_RS00640

7. hydrogen-peroxide:hydrogen-peroxide oxidoreductase, EC 1.11.1.21, 1.11.1.6
   2 H2O2 → 2 H2O + O2  (cytosol)
   Genes: katG and katG

8. 10-Formyltetrahydrofolate amidohydrolase, EC 3.5.1.10
   H2O + 10-Formyltetrahydrofolate → Formate + H+ + Tetrahydrofolate  (cytosol)
   Genes: purU

9. Formate:NAD+ oxidoreductase, EC 1.17.1.9, 1.2.1.2
   NAD + Formate → NADH + CO2  (cytosol)
   Genes: fdhD

10. 2-Phosphoglycolate phosphohydrolase, EC 3.1.3.18
   H2O + 2-Phosphoglycolate → Phosphate + Glycolate  (cytosol)
   Genes: AZF00_RS13665

Genes: AZF00_RS07270, AZF00_RS01840, AZF00_RS00640, AZF00_RS15565, AZF00_RS17115, AZF00_RS02795, AZF00_RS10330, AZF00_RS01705, AZF00_RS04000, AZF00_RS05725, AZF00_RS17805, AZF00_RS13940, katG, AZF00_RS13035, eda, purU, fdhD, AZF00_RS13665